One subsystem of Aliivibrio_sp_A2_bc49_testmultiplegenomes (TheMEMOLab/SalmonMicrobialGenomeAtlas_SMGA), a genome-scale metabolic model of an organism or community that the file does not name: 15 reactions and 13 genes.
The model file names no subsystems; reactions are grouped by the subsystem or pathway that their identifiers have in BiGG, VMH, KEGG or MetaCyc, so a group may be only a fragment of its pathway.

1. 1 5 phospho D ribosyl ATP diphosphate phospho alpha D ribosyl transferase, EC 2.4.2.17
   ATP + 5-Phospho-alpha-D-ribose 1-diphosphate → H+ + Diphosphate + 1-(5-Phosphoribosyl)-ATP  (cytosol)
   Genes: Aliivibrio_sp._A2_bc49__testmultiplegenomes.RAST.CDS.1337

2. Phosphoribosyl ATP pyrophosphohydrolase, EC 3.6.1.31
   H2O + 1-(5-Phosphoribosyl)-ATP → 2 H+ + Diphosphate + 1-(5-Phosphoribosyl)-AMP  (cytosol)
   Genes: Aliivibrio_sp._A2_bc49__testmultiplegenomes.RAST.CDS.1330

3. 1 5 phospho D ribosyl AMP 1 6 hydrolase, EC 3.5.4.19
   H2O + 1-(5-Phosphoribosyl)-AMP ⇌ 1-(5-Phosphoribosyl)-5-[(5-phosphoribosylamino)methylideneamino]imidazole-4-carboxamide  (cytosol)
   Genes: Aliivibrio_sp._A2_bc49__testmultiplegenomes.RAST.CDS.1330

4. N 5 Phospho D ribosylformimino 5 amino 1 5 phospho D ribosyl 4 imidazolecarboxamide ketol isomerase, EC 5.3.1.16
   H+ + 1-(5-Phosphoribosyl)-5-[(5-phosphoribosylamino)methylideneamino]imidazole-4-carboxamide ⇌ 5-[(5-phospho-1-deoxyribulos-1-ylamino)methylideneamino]-1-(5-phosphoribosyl)imidazole-4-carboxamide  (cytosol)
   Genes: Aliivibrio_sp._A2_bc49__testmultiplegenomes.RAST.CDS.1332

5. R04558, EC 2.4.2.-, 4.1.3.-, 4.3.2.10
   L-Glutamine + 5-[(5-phospho-1-deoxyribulos-1-ylamino)methylideneamino]-1-(5-phosphoribosyl)imidazole-4-carboxamide → 2 H+ + L-Glutamate + D-erythro-1-(Imidazol-4-yl)glycerol 3-phosphate + 5-Amino-1-(5-Phospho-D-ribosyl)imidazole-4-carboxamide  (cytosol)
   Genes: Aliivibrio_sp._A2_bc49__testmultiplegenomes.RAST.CDS.1333 or Aliivibrio_sp._A2_bc49__testmultiplegenomes.RAST.CDS.1331

6. D erythro 1 Imidazol 4 ylglycerol 3 phosphate hydro lyase, EC 4.2.1.19
   D-erythro-1-(Imidazol-4-yl)glycerol 3-phosphate → H2O + 3-(Imidazol-4-yl)-2-oxopropyl phosphate  (cytosol)
   Genes: Aliivibrio_sp._A2_bc49__testmultiplegenomes.RAST.CDS.1334

7. 5 Amino 2 oxopentanoate 2 oxoglutarate aminotransferase, EC 2.6.1.9
   2-Oxoglutarate + L-Histidinol phosphate ⇌ L-Glutamate + 3-(Imidazol-4-yl)-2-oxopropyl phosphate  (cytosol)
   Genes: Aliivibrio_sp._A2_bc49__testmultiplegenomes.RAST.CDS.1335

8. N Formimino L glutamate formiminohydrolase, EC 3.5.3.8
   L-Glutamate + Formamide → H2O + N-Formimidoyl-L-glutamate  (cytosol)
   Genes: Aliivibrio_sp._A2_bc49__testmultiplegenomes.RAST.CDS.3539

9. 4 imidazolone 5 propanoate amidohydrolase, EC 3.5.2.7
   H2O + H+ + 4-Imidazolone-5-propanoate → N-Formimidoyl-L-glutamate  (cytosol)
   Genes: Aliivibrio_sp._A2_bc49__testmultiplegenomes.RAST.CDS.3538

10. 4 5 Dihydro 4 oxo 5 imidazolepropanoate hydro lyase, EC 4.2.1.49
   H+ + 4-Imidazolone-5-propanoate ⇌ H2O + Urocanate  (cytosol)
   Genes: Aliivibrio_sp._A2_bc49__testmultiplegenomes.RAST.CDS.3540

11. L Histidinol phosphate phosphohydrolase, EC 3.1.3.15
   H2O + L-Histidinol phosphate → Phosphate + L-Histidinol  (cytosol)
   Genes: Aliivibrio_sp._A2_bc49__testmultiplegenomes.RAST.CDS.1334

12. L Histidinol NAD plus oxidoreductase, EC 1.1.1.23
   Nicotinamide adenine dinucleotide + L-Histidinol ⇌ H+ + Nicotinamide adenine dinucleotide - reduced + histl_L  (cytosol)
   Genes: Aliivibrio_sp._A2_bc49__testmultiplegenomes.RAST.CDS.1336

13. L histidinal NAD plus oxidoreductase, EC 1.1.1.23
   H2O + Nicotinamide adenine dinucleotide + histl_L → 2 H+ + Nicotinamide adenine dinucleotide - reduced + L-Histidine  (cytosol)
   Genes: Aliivibrio_sp._A2_bc49__testmultiplegenomes.RAST.CDS.1336

14. L histidine ammonia lyase urocanate forming, EC 4.3.1.3
   L-Histidine → Ammonium + Urocanate  (cytosol)
   Genes: Aliivibrio_sp._A2_bc49__testmultiplegenomes.RAST.CDS.3541

15. Imidazole acetaldehyde NAD plus oxidoreductase, EC 1.2.1.3
   H2O + Nicotinamide adenine dinucleotide + Imidazole-4-acetaldehyde → 2 H+ + Nicotinamide adenine dinucleotide - reduced + Imidazole-4-acetate  (cytosol)
   Genes: Aliivibrio_sp._A2_bc49__testmultiplegenomes.RAST.CDS.592

Subsystem: Histidine metabolism